Edwardsiella_ictaluri_Metacyc (JunGeng/Microbiota-D3): 5-aminoimidazole ribonucleotide biosynthesis I
Organism: Edwardsiella ictaluri
5 reactions and 5 genes.

reaction | equation | compartment | EC | gene rule | PMID
phosphoribosylaminemdashglycine ligase;phosphoribosylglycinamidine synthetase;phosphoribosylglycinamide ligase | 5-phospho-beta-D-ribosylamine + ATP + glycine -> N1-(5-phospho-beta-D-ribosyl)glycinamide + ADP + H+ + phosphate | system | 6.3.4.13 | purD | -
phosphoribosylglycinamide formyltransferase | N1-(5-phospho-beta-D-ribosyl)glycinamide + FORMYL-THF-GLU-N <-> N2-formyl-N1-(5-phospho-beta-D-ribosyl)glycinamide + H+ + H4PteGlun | system | 2.1.2.2 | purN | -
phosphoribosylformylglycinamidine synthase;phosphoribosylformylglycinamide synthetase;phosphoribosylformylglycinamidine synthetase | N2-formyl-N1-(5-phospho-beta-D-ribosyl)glycinamide + ATP + L-glutamine + H2O -> 2-(formamido)-N1-(5-phospho-beta-D-ribosyl)acetamidine + ADP + L-glutamate + H+ + phosphate | system | 6.3.5.3 | WP_015870290.1 | -
phosphoribosylformylglycinamidine cyclo-ligase;phosphoribosylformylglycinamide cyclo-ligase;phosphoribosylaminoimidazole synthetase | 2-(formamido)-N1-(5-phospho-beta-D-ribosyl)acetamidine + ATP -> 5-amino-1-(5-phospho-beta-D-ribosyl)imidazole + ADP + H+ + phosphate | system | 6.3.3.1 | purM | -
amidophosphoribosyltransferase;phosphoribosylpyrophosphate amidotransferase | 5-phospho-beta-D-ribosylamine + L-glutamate + diphosphate <-> L-glutamine + 5-phospho-alpha-D-ribose 1-diphosphate + H2O | system | 2.4.2.14 | purF | -